One subsystem of Th17_SpecificModel_matlab (HelikarLab/COMO), a genome-scale metabolic model of Homo sapiens: 742 reactions and 78 genes (part 2 of 5).

152. 3-Hydroxyacyl Coenzyme A Dehydrogenase, EC 1.1.1.35, 1.1.1.211
   3-Hydroxyoctadecanoyl Coenzyme A + NAD+ → 3-Oxooctadecanoyl Coenzyme A + H+ + NADH  (mitochondrion)
   Genes: HSD17B10 or HADHA or HADH

153. HMR_3118, EC 2.3.1.16, 1.1.1.211
   3-Oxooctadecanoyl Coenzyme A + CoA → Acetyl Coenzyme A + Palmitoyl Coenzyme A (N-C16:0 Coenzyme A)  (mitochondrion)
   Genes: HADHA or HADHB or ACAA2

154. Medium-Chain Acyl Coenzyme A Dehydrogenase, EC 1.3.8.7, 1.3.8.8, 1.3.8.9, 1.3.99.-
   Arachidoyl Coenzyme A + FAD → (2E)-Eicosenoyl Coenzyme A + FADH2  (mitochondrion)
   Genes: ACADVL or ACADL or ACADM or ACAD9

155. Enoyl Coenzyme A Hydratase, EC 4.2.1.17
   (2E)-Eicosenoyl Coenzyme A + H2O → 3-Hydroxyeicosanoyl Coenzyme A  (mitochondrion)
   Genes: HADHA or ECHS1

156. 3-Hydroxyacyl Coenzyme A Dehydrogenase, EC 1.1.1.35, 1.1.1.211
   3-Hydroxyeicosanoyl Coenzyme A + NAD+ → 3-Oxoeicosanoyl Coenzyme A + H+ + NADH  (mitochondrion)
   Genes: HSD17B10 or HADHA or HADH

157. Acetyl Coenzyme A C-Acyltransferase, EC 2.3.1.16, 1.1.1.211
   3-Oxoeicosanoyl Coenzyme A + CoA → Acetyl Coenzyme A + Stearoyl Coenzyme A (N-C18:0 Coenzyme A)  (mitochondrion)
   Genes: HADHA or HADHB or ACAA2

158. Thioesterification of Dodecanedioyl Coenzyme A for Release into Cytosol
   Dodecanedioyl Coenzyme A + H2O → CoA + Dodecanedioic Acid + H+  (peroxisome)
   Genes: ACOT8
   Note: human peroxisomal thioesterases are ACOT-4 and ACOT-8. ACOT 4 is specific for C4DC and C5DC, where as ACOT-8 catalyzes wide range of substrates. One proton added to the product for balancing

159. Activation of Dodecanedioic Acid
   ATP + CoA + Dodecanedioic Acid → AMP + Dodecanedioyl Coenzyme A + Diphosphate  (cytoplasm)
   Note: dicarboxylic coa synthetase, origin and gene not known

160. Formation of Dodecanedioyl Carnitine
   Dodecanedioyl Coenzyme A + L-Carnitine ⇌ Dodecanedioyl Carnitine + CoA  (cytoplasm)
   Genes: CPT1A or CPT1B or CPT1C
   Note: elevated in urine in C-12 dicarboxylic aciduria

161. C160 transport into the mitochondria, EC 2.3.1.21
   CoA + L-Palmitoylcarnitine → L-Carnitine + Palmitoyl Coenzyme A (N-C16:0 Coenzyme A)  (mitochondrion)
   Genes: CPT2 or CPT1A

162. C161 transport into the mitochondria, EC 2.3.1.21
   CoA + Palmitoleoyl-Carnitine → L-Carnitine + Palmitoleyl Coenzyme A  (mitochondrion)

163. C161 transport into the mitochondria, EC 2.3.1.21
   CoA + Trans-Hexadec-2-Enoyl Carnitine → L-Carnitine + Trans-Hexadec-2-Enoyl Coenzyme A  (mitochondrion)

164. Carnitine O-stearoyl transferase, EC 2.3.1.21
   CoA + O-Octadecanoyl-R-Carnitine → L-Carnitine + Stearoyl Coenzyme A (N-C18:0 Coenzyme A)  (mitochondrion)

165. Carnitine octadecenoyl transferase, EC 2.3.1.21
   CoA + L-Oleoylcarnitine → L-Carnitine + Octadecenoyl Coenzyme A (N-C18:1 Coenzyme A)  (mitochondrion)

166. Beta oxidation  fatty acid, EC 4.2.1.74
   5 CoA + 4 FAD + 5 H2O + 5 NAD+ + Octadecenoyl Coenzyme A (N-C18:1 Coenzyme A) → 5 Acetyl Coenzyme A + 4 FADH2 + 5 H+ + 5 NADH + Octanoyl Coenzyme A (N-C8:0 Coenzyme A)  (mitochondrion)
   Genes: ACADM or ACADS
   Note: _5 rounds of beta ox, 1 loss of degree of unsat -> 4 fad oxidized c18:1 -> c8:0 4 step FAO lumped for 2 rounds  also includes EC 1.1.1.35, 1.1.1.211, 1.3.3.6, 4.2.1.17, 4.2.1.74 NJ

167. Arachidonic acid transport into the mitochondria, EC 2.3.1.21
   C20:4 Carnitine + CoA → Arachidonoyl Coenzyme A + L-Carnitine  (mitochondrion)
   Note: TDV C20:4 transport

168. C226 transport into the mitochondria
   Docosahexaenoylcarnitine + CoA + 4 H+ → Cervonyl Coenzyme A + L-Carnitine  (mitochondrion)

169. Beta oxidation of long chain fatty acid, EC 1.3.99.3
   Cervonyl Coenzyme A + 10 CoA + 4 FAD + 10 H2O + 10 NAD+ → 11 Acetyl Coenzyme A + 4 FADH2 + 10 H+ + 10 NADH  (mitochondrion)
   Genes: ACADS or ACADM
   Note: TV Other enzymes: 1.3.3.6, 4.2.1.74, 4.2.1.17, 1.1.1.35, 1.1.1.211

170. Beta oxidation of long chain fatty acid, EC 4.2.1.74
   Cervonyl Coenzyme A + CoA + H2O + NAD+ → Acetyl Coenzyme A + H+ + NADH + Eicosa-5,8,11,14,17-All-Cis-Pentaenoyl Coenzyme A  (mitochondrion)
   Genes: ACADS or ACADM
   Note: _1 round of beta-oxidation, loses degree of desat, so no fad peroxisomal (very long chain FA) c22:6,n-3 -> c20:5, n-3 4 step FAO lumped also includes EC 1.1.1.35, 1.1.1.211, 1.3.3.6, 4.2.1.17, 4.2.1.74 NJ

171. Beta oxidation of fatty acid, EC 4.2.1.74
   CoA + H2O + NAD+ + Eicosa-5,8,11,14,17-All-Cis-Pentaenoyl Coenzyme A → Acetyl Coenzyme A + H+ + NADH + Stearidonoyl Coenzyme A  (mitochondrion)
   Genes: ACADM or ACADS
   Note: _1 round beta ox, 1 degree loss of sat -> no fad oxidation peroxisomal (very long chain FA) c20:5,n-3 -> c18:4, n-3 - final '3' in abbreviation indicates omega3 FA 4 step FAO lumped for 2 rounds  also includes EC 1.1.1.35, 1.1.1.211, 1.3.3.6, 4.2.1.17, 4.2.1.74 NJ

172. Beta oxidation of fatty acid, EC 4.2.1.74
   5 CoA + FAD + 5 H2O + 5 NAD+ + Stearidonoyl Coenzyme A → 5 Acetyl Coenzyme A + FADH2 + 5 H+ + 5 NADH + Octanoyl Coenzyme A (N-C8:0 Coenzyme A)  (mitochondrion)
   Genes: ACADM or ACADS
   Note: _5 rounds of beta ox, 4 degrees loss of saturation -> only 1 fad oxidized to fadh2 peroxisomal (very long chain FA) c18:4,n-6 -> c8:0, 4 step FAO lumped for 2 rounds  also includes EC 1.1.1.35, 1.1.1.211, 1.3.3.6, 4.2.1.17, 4.2.1.74 NJ

173. Fatty Acid Beta Oxidation (C18:4->C16:4), Mitochondrial
   CoA + FAD + H2O + NAD+ + Stearidonoyl Coenzyme A → 4,7,10,13-Hexadecatetraenoyl Coenzyme A + Acetyl Coenzyme A + FADH2 + H+ + NADH  (mitochondrion)
   Genes: (ACADVL) and (HADHA) and (HADHB)

174. Fatty Acid Beta Oxidation (C16:4->C16:5), Mitochondrial
   4,7,10,13-Hexadecatetraenoyl Coenzyme A + FAD → FADH2 + 2,4,7,10,13-Hexadecapentaenoyl Coenzyme A  (mitochondrion)
   Genes: ACADVL
   Note: acyl coA dehydrogenase

175. Fatty Acid Beta Oxidation (C16:5->C16:4), Mitochondrial
   H+ + 2,4,7,10,13-Hexadecapentaenoyl Coenzyme A + NADPH → 3,7,10,13-Hexadecatetraenoyl Coenzyme A + NADP+  (mitochondrion)
   Genes: DECR1
   Note: 2,4-dienoyl coA reductase

176. Isomerization (C16:4), Mitochondrial
   3,7,10,13-Hexadecatetraenoyl Coenzyme A → 2,7,10,13-Hexadecatetraenoyl Coenzyme A  (mitochondrion)
   Genes: ECI1
   Note: cis-delta3->trans-delta2 isomerase

177. Fatty Acid Beta Oxidation (C16:4->C14:3), Mitochondrial
   2,7,10,13-Hexadecatetraenoyl Coenzyme A + CoA + H2O + NAD+ → 5,8,11-Tetradecatrienoyl Coenzyme A + Acetyl Coenzyme A + H+ + NADH  (mitochondrion)
   Genes: (HADHA) and (HADHB)
   Note: beta oxidation

178. Fatty Acid Beta Oxidation (C14:3->C12:3), Mitochondrial
   5,8,11-Tetradecatrienoyl Coenzyme A + CoA + FAD + H2O + NAD+ → 3,6,9-Dodecatrienoyl Coenzyme A + Acetyl Coenzyme A + FADH2 + H+ + NADH  (mitochondrion)
   Genes: (ACADVL) and (HADHA) and (HADHB)

179. Isomerization (C12:3), Mitochondrial
   3,6,9-Dodecatrienoyl Coenzyme A → 2,6,9-Dodecatrienoyl Coenzyme A  (mitochondrion)
   Genes: ECI1
   Note: cis-delta3->trans-delta2 isomerase

180. Fatty Acid Beta Oxidation (C12:3->C10:2), Mitochondrial
   2,6,9-Dodecatrienoyl Coenzyme A + CoA + H2O + NAD+ → Acetyl Coenzyme A + 4,7-Decadienoyl Coenzyme A + H+ + NADH  (mitochondrion)
   Genes: (ECHS1) and (HADH) and (ACAA2)

181. Fatty Acid Beta Oxidation (C10:2->C10:3), Mitochondrial
   4,7-Decadienoyl Coenzyme A + FAD → 2,4,7-Decatrienoyl Coenzyme A + FADH2  (mitochondrion)
   Genes: ACADM

182. Fatty Acid Beta Oxidation (C10:3->C10:2), Mitochondrial
   2,4,7-Decatrienoyl Coenzyme A + H+ + NADPH → 3,7-Decadienoyl Coenzyme A + NADP+  (mitochondrion)
   Genes: DECR1
   Note: 2,4-dienoyl coA reductase

183. Isomerization (C10:2), Mitochondrial
   3,7-Decadienoyl Coenzyme A → 2,7-Decadienoyl Coenzyme A  (mitochondrion)
   Genes: ECI1
   Note: cis-delta3->trans-delta2 isomerase

184. Fatty Acid Beta Oxidation (C10:2->C8:1), Mitochondrial
   2,7-Decadienoyl Coenzyme A + CoA + H2O + NAD+ → Acetyl Coenzyme A + H+ + NADH + 5-Octenoyl Coenzyme A  (mitochondrion)
   Genes: (ECHS1) and (HADH) and (ACAA2)

185. Fatty Acid Beta Oxidation (C8:1->C6:1), Mitochondrial
   CoA + FAD + H2O + NAD+ + 5-Octenoyl Coenzyme A → Acetyl Coenzyme A + FADH2 + H+ + 3-Hexenoyl Coenzyme A + NADH  (mitochondrion)
   Genes: (ACADM) and (ECHS1) and (HADH) and (ACAA2)

186. Isomerization (C6:1), Mitochondrial
   3-Hexenoyl Coenzyme A → Trans-Hex-2-Enoyl Coenzyme A  (mitochondrion)
   Genes: ECI1
   Note: cis-delta3->trans-delta2 isomerase

187. Enoyl Coenzyme A Hydratase, EC 4.2.1.17, 1.1.1.35, 1.1.1.211, 1.3.8.7, 1.3.8.8, 1.3.8.9, 2.3.1.16
   8 CoA + 4 FAD + 8 H2O + 8 NAD+ + Stearidonoyl Coenzyme A → 9 Acetyl Coenzyme A + 4 FADH2 + 8 H+ + 8 NADH  (mitochondrion)
   Genes: ACAA1 or HSD17B10 or ACADVL or HADHA or ACADL or ACADM or ECHS1 or HADHB or HADH or ACAA2 or ACAD9

188. Enoyl Coenzyme A Hydratase, EC 4.2.1.17, 1.1.1.35, 1.1.1.211, 1.3.8.7, 1.3.8.8, 1.3.8.9, 2.3.1.16
   9 CoA + 4 FAD + 9 H2O + 9 NAD+ + Eicosa-5,8,11,14,17-All-Cis-Pentaenoyl Coenzyme A → 10 Acetyl Coenzyme A + 4 FADH2 + 9 H+ + 9 NADH  (mitochondrion)
   Genes: ACAA1 or HSD17B10 or ACADVL or HADHA or ACADL or ACADM or ECHS1 or HADHB or HADH or ACAA2 or ACAD9

189. Fatty Acid Beta Oxidation (C22:6->C22:7), Mitochondrial
   Cervonyl Coenzyme A + FAD → 2,4,7,10,13,16,19-Docosaheptenoyl Coenzyme A + FADH2  (mitochondrion)
   Genes: ACADVL
   Note: acyl coA dehydrogenase

190. Fatty Acid Beta Oxidation (C22:7->C22:6), Mitochondrial
   2,4,7,10,13,16,19-Docosaheptenoyl Coenzyme A + H+ + NADPH → 3,7,10,13,16,19-Docosahexenoyl Coenzyme A + NADP+  (mitochondrion)
   Genes: DECR1
   Note: 2,4-dienoyl coA reductase

191. Isomerization (C22:6), Mitochondrial
   3,7,10,13,16,19-Docosahexenoyl Coenzyme A → 2,7,10,13,16,19-Docosahexenoyl Coenzyme A  (mitochondrion)
   Genes: ECI1
   Note: cis-delta3->trans-delta2 isomerase

192. Fatty Acid Beta Oxidation (C22:6->C20:5), Mitochondrial
   2,7,10,13,16,19-Docosahexenoyl Coenzyme A + CoA + H2O + NAD+ → 5,8,11,14,17-Eicosapentenoyl Coenzyme A + Acetyl Coenzyme A + H+ + NADH  (mitochondrion)
   Genes: (ACADVL) and (HADHA) and (HADHB)
   Note: one cycle of beta oxidation

193. Hydrolysis of 5, 8, 11, 14, 17-Eicosapentenoylcoa to 5, 8, 11, 14, 17-Eicosapentenoic Acid, EC 3.1.2.2
   5,8,11,14,17-Eicosapentenoyl Coenzyme A + H2O → 5,8,11,14,17-Eicosapentenoic Acid + CoA + H+  (mitochondrion)
   Genes: ACOT2 or ACOT7 or ACOT8 or ACOT13
   Note: Acyl-CoA thioesterases are a group of enzymes that catalyze the hydrolysis of acyl-CoAs to the free fatty acid and coenzyme A (CoASH), providing the potential to regulate intracellular levels of acyl-CoAs, free fatty acids and CoASH. These enzymes are localized in almost all cellular compartments such as endoplasmic reticulum, cytosol, mitochondrial and peroxisomes. Acyl-CoA thioesterases are highly regulated by peroxisome proliferator-activated receptors (PPARs), and other nutritional factors, which has led to the conclusion that they are involved in lipid metabolism. Cellular locations of th

194. Fatty Acid Beta Oxidation (C20:5->C18:5), Mitochondrial
   5,8,11,14,17-Eicosapentenoyl Coenzyme A + CoA + FAD + H2O + NAD+ → 3,6,9,12,15-Octadecapentenoyl Coenzyme A + Acetyl Coenzyme A + FADH2 + H+ + NADH  (mitochondrion)
   Genes: (ACADVL) and (HADHA) and (HADHB)
   Note: one cycle of beta oxidation

195. Isomerization (C18:5), Mitochondrial
   3,6,9,12,15-Octadecapentenoyl Coenzyme A → 2,6,9,12,15-Octadecapentenoyl Coenzyme A  (mitochondrion)
   Genes: ECI1
   Note: cis-delta3->trans-delta2 isomerase

196. Fatty Acid Beta Oxidation (C18:5->C16:4), Mitochondrial
   2,6,9,12,15-Octadecapentenoyl Coenzyme A + CoA + H2O + NAD+ → 4,7,10,13-Hexadecatetraenoyl Coenzyme A + Acetyl Coenzyme A + H+ + NADH  (mitochondrion)
   Genes: (ACADVL) and (HADHA) and (HADHB)

197. Formation of Hexanoic Acid
   H2O + Hexanoyl Coenzyme A (N-C6:0Coenzyme A) → Caproic Acid + CoA + H+  (cytoplasm)
   Note: 5-OH-hexanoic acid, found in patients urine was considered to arise from the (w-1) oxidation of accumulating hexanoic acid, and a xenobiotic origin was also considered probable.

198. Formation of 5-Hydroxy-Hexanoate
   Caproic Acid + H+ + NADPH + Oxygen → 5-Hydroxyhexanoic Acid + H2O + NADP+  (cytoplasm)
   Note: 5-OH-hexanoic acid, found in patients urine was considered to arise from the (w-1) oxidation of accumulating hexanoic acid, and a xenobiotic origin was also considered probable.

199. Carnitine transferase
   7Z,10Z,13Z,16Z,19Z-Docosapentaenoylcarnitine + CoA + 4 H+ → Docosa-7,10,13,16,19-All-Cis-Pentaenoyl Coenzyme A + L-Carnitine  (mitochondrion)

200. Enoyl Coenzyme A Hydratase, EC 4.2.1.17, 1.1.1.35, 1.1.1.211, 1.3.8.7, 1.3.8.8, 1.3.8.9, 2.3.1.16
   Docosa-7,10,13,16,19-All-Cis-Pentaenoyl Coenzyme A + 10 CoA + 5 FAD + 10 H2O + 10 NAD+ → 11 Acetyl Coenzyme A + 5 FADH2 + 10 H+ + 10 NADH  (mitochondrion)
   Genes: ACAA1 or HSD17B10 or ACADVL or HADHA or ACADL or ACADM or ECHS1 or HADHB or HADH or ACAA2 or ACAD9

201. Carnitine O-acetyltransferase, endolasmic reticulum, EC 2.3.1.7
   Acetyl Coenzyme A + L-Carnitine ⇌ O-Acetylcarnitine + CoA  (endoplasmic_reticulum)
   Genes: CRAT

202. Carnitine transferase, EC 2.7.1.74
   CoA + 4Z,7Z,10Z,13Z,16Z-Docosapentaenoylcarnitine + 4 H+ → L-Carnitine + (4Z,7Z,10Z,13Z,16Z)-Docosapentaenoyl Coenzyme A  (mitochondrion)

203. Beta oxidation of fatty acid, EC 4.2.1.74
   2 CoA + (4Z,7Z,10Z,13Z,16Z)-Docosapentaenoyl Coenzyme A + 2 H2O + 2 NAD+ → 2 Acetyl Coenzyme A + 2 H+ + Gamma-Linolenoyl Coenzyme A + 2 NADH  (mitochondrion)
   Genes: ACADM or ACADS
   Note: _2 rounds of beta-ox, plus a loss of 2 degrees of desatuartion, so no fad is oxidized peroxisomal (very long chain FA) c22:5,n-6 -> c18:3, n-6 - final '6' in abbreviation indicates omega6 FA 4 step FAO lumped for 2 rounds  also includes EC 1.1.1.35, 1.1.1.211, 1.3.3.6, 4.2.1.17, 4.2.1.74 NJ

204. Beta oxidation of fatty acid, EC 4.2.1.74
   5 CoA + 5 H2O + Gamma-Linolenoyl Coenzyme A + 5 NAD+ + 2 Oxygen → 5 Acetyl Coenzyme A + 2 Hydrogen Peroxide + 5 H+ + 5 NADH + Octanoyl Coenzyme A (N-C8:0 Coenzyme A)  (mitochondrion)
   Genes: ACADM or ACADS
   Note: _5 rounds of beta ox, 3 degrees loss of saturation -> only 2 fad oxidized to fadh2 - in peroxisome, no fad, 1ste set of beta-ox is by acyl-coa oxidase (passes electrons directly to o2 -> h2o2) peroxisomal (very long chain FA) c18:3,n-6 -> c8:0, 4 step FAO lumped for 2 rounds  also includes EC 1.1.1.35, 1.1.1.211, 1.3.3.6, 4.2.1.17, 4.2.1.74 NJ

205. Fatty Acid Beta Oxidation (C18:3->C16:3), Mitochondrial
   CoA + FAD + H2O + Gamma-Linolenoyl Coenzyme A + NAD+ → 4,7,10-Hexadecatrienoyl Coenzyme A + Acetyl Coenzyme A + FADH2 + H+ + NADH  (mitochondrion)
   Genes: (ACADVL) and (HADHA) and (HADHB)

206. Fatty Acid Beta Oxidation (C16:3->C16:4), Mitochondrial
   4,7,10-Hexadecatrienoyl Coenzyme A + FAD → FADH2 + 2,4,7,10-Hexadecatetraenoyl Coenzyme A  (mitochondrion)
   Genes: ACADVL

207. Fatty Acid Beta Oxidation (C16:4->C16:3), Mitochondrial
   H+ + 2,4,7,10-Hexadecatetraenoyl Coenzyme A + NADPH → 3,7,10-Hexadecatrienoyl Coenzyme A + NADP+  (mitochondrion)
   Genes: DECR1

208. Isomerization (C16:3), Mitochondrial
   3,7,10-Hexadecatrienoyl Coenzyme A → 2,7,10-Hexadecatrienoyl Coenzyme A  (mitochondrion)
   Genes: ECI1

209. Fatty Acid Beta Oxidation (C16:3->C14:2), Mitochondrial
   2,7,10-Hexadecatrienoyl Coenzyme A + CoA + H2O + NAD+ → Acetyl Coenzyme A + H+ + NADH + 5,8-Tetradecadienoyl Coenzyme A  (mitochondrion)
   Genes: (HADHA) and (HADHB)

210. Fatty Acid Beta Oxidation (C14:2->C12:2), Mitochondrial
   CoA + FAD + H2O + NAD+ + 5,8-Tetradecadienoyl Coenzyme A → 3,6-Dodecadienoyl Coenzyme A + Acetyl Coenzyme A + FADH2 + H+ + NADH  (mitochondrion)
   Genes: (ACADVL) and (HADHA) and (HADHB)

211. Isomerization (C12:2), Mitochondrial
   3,6-Dodecadienoyl Coenzyme A → 2,6-Dodecadienoyl Coenzyme A  (mitochondrion)
   Genes: ECI1
   Note: delta3-cis/trans-->delta2-trans-enoyl coA isomerase enzyme catalyzes this reaction in mitochondria.

212. Fatty Acid Beta Oxidation (C12:2->C10:1), Mitochondrial
   2,6-Dodecadienoyl Coenzyme A + CoA + H2O + NAD+ → Acetyl Coenzyme A + 4-Decenoyl Coenzyme A + H+ + NADH  (mitochondrion)
   Genes: (ECHS1) and (HADH) and (ACAA2)
   Note: one cycle of beta oxidation occurs in mitochondria

213. Beta oxidation of long chain fatty acid, EC 4.2.1.74
   CoA + (4Z,7Z,10Z,13Z,16Z)-Docosapentaenoyl Coenzyme A + H2O + NAD+ + Oxygen → Acetyl Coenzyme A + Hydrogen Peroxide + H+ + NADH + Eicosa-5,8,11,14,17-All-Cis-Pentaenoyl Coenzyme A  (mitochondrion)
   Genes: ACADS or ACADM
   Note: _1 round beta ox - c22:5,n-3 -> c20:5, n-3 - final '3' in abbreviation indicates omega3 FA 4 step FAO lumped for 2 rounds  also includes EC 1.1.1.35, 1.1.1.211, 1.3.3.6, 4.2.1.17, 4.2.1.74 NJ

214. Fatty Acid Beta Oxidation (C22:5->C22:6), Mitochondrial
   (4Z,7Z,10Z,13Z,16Z)-Docosapentaenoyl Coenzyme A + FAD → 2,4,7,10,13,16-Docosahexenoyl Coenzyme A + FADH2  (mitochondrion)
   Genes: ACADVL
   Note: acyl coA dehydrogenase

215. Fatty Acid Beta Oxidation (C22:6->C22:5), Mitochondrial
   2,4,7,10,13,16-Docosahexenoyl Coenzyme A + H+ + NADPH → 3,7,10,13,16-Docosapentenoyl Coenzyme A + NADP+  (mitochondrion)
   Genes: DECR1
   Note: 2,4-dienoyl coA reductase

216. Isomerization (C22:5), Mitochondrial
   3,7,10,13,16-Docosapentenoyl Coenzyme A → 2,7,10,13,16-Docosapentenoyl Coenzyme A  (mitochondrion)
   Genes: ECI1
   Note: cis-delta3->trans-delta2 isomerase

217. Fatty Acid Beta Oxidation (C22:5->C20:4), Mitochondrial
   2,7,10,13,16-Docosapentenoyl Coenzyme A + CoA + H2O + NAD+ → Acetyl Coenzyme A + 5,8,11,14-Eicosatetraenoyl Coenzyme A + H+ + NADH  (mitochondrion)
   Genes: (HADHA) and (HADHB)

218. Fatty Acid Beta Oxidation (C20:4->C18:4), Mitochondrial
   CoA + 5,8,11,14-Eicosatetraenoyl Coenzyme A + FAD + H2O + NAD+ → 3,6,9,12-Octadecatetraenoyl Coenzyme A + Acetyl Coenzyme A + FADH2 + H+ + NADH  (mitochondrion)
   Genes: (ACADVL) and (HADHA) and (HADHB)

219. Isomerization of (C18:4), Mitochondrial
   3,6,9,12-Octadecatetraenoyl Coenzyme A → 2,6,9,12-Octadecatetraenoyl Coenzyme A  (mitochondrion)
   Genes: ECI1
   Note: cis-delta3->trans-delta2 isomerase

220. Fatty Acid Beta Oxidation (C18:4->C16:3), Mitochondrial
   2,6,9,12-Octadecatetraenoyl Coenzyme A + CoA + H2O + NAD+ → 4,7,10-Hexadecatrienoyl Coenzyme A + Acetyl Coenzyme A + H+ + NADH  (mitochondrion)
   Genes: (HADHA) and (HADHB)
   Note: beta oxidation

221. Enoyl Coenzyme A Hydratase, EC 4.2.1.17, 1.1.1.35, 1.1.1.211, 1.3.8.7, 1.3.8.8, 1.3.8.9, 2.3.1.16
   10 CoA + (4Z,7Z,10Z,13Z,16Z)-Docosapentaenoyl Coenzyme A + 5 FAD + 10 H2O + 10 NAD+ → 11 Acetyl Coenzyme A + 5 FADH2 + 10 H+ + 10 NADH  (mitochondrion)
   Genes: ACAA1 or HSD17B10 or ACADVL or HADHA or ACADL or ACADM or ECHS1 or HADHB or HADH or ACAA2 or ACAD9

222. Carnitine transferase
   CoA + 8Z,11Z,14Z-Eicosatrienoylcarnitine + 4 H+ → L-Carnitine + Dihomo-Gamma-Linolenyl Coenzyme A  (mitochondrion)

223. Beta oxidation of fatty acid, EC 4.2.1.74
   CoA + Dihomo-Gamma-Linolenyl Coenzyme A + FAD + H2O + NAD+ → Acetyl Coenzyme A + FADH2 + H+ + Gamma-Linolenoyl Coenzyme A + NADH  (mitochondrion)
   Genes: ACADS or ACADM
   Note: c20:3 -> c18:3 4 step FAO lumped also includes EC 1.1.1.35, 1.1.1.211, 1.3.3.6, 4.2.1.17, 4.2.1.74 NJ

224. Absorption Or Uptake of 13-Docosenoic Acid into Cells
   ATP [cytoplasm] + CoA [cytoplasm] + 13-Docosenoate [extracellular] → AMP [cytoplasm] + 13-Docosenoyl Coenzyme A [cytoplasm] + Diphosphate [cytoplasm]
   Genes: SLC27A1 or SLC27A2 or SLC27A3 or SLC27A4 or SLC27A5 or SLC27A6
   Note: fatty acid transport proteins mediate the uptake of long and very long chain fatty acids. These transport proteins are widely distributed and thought to possess fatty acid activating properties. May requires other proteins also.

225. Carnitine transferase, EC 4.2.1.17
   CoA + 8Z,11Z,14Z,17Z-Eicosatetraenoylcarnitine + 4 H+ → L-Carnitine + (8Z,11Z,14Z,17Z)-Eicosatetraenoyl Coenzyme A  (mitochondrion)

226. Beta oxidation  fatty acid, EC 4.2.1.74
   CoA + (8Z,11Z,14Z,17Z)-Eicosatetraenoyl Coenzyme A + FAD + H2O + NAD+ → Acetyl Coenzyme A + FADH2 + H+ + NADH + Stearidonoyl Coenzyme A  (mitochondrion)
   Genes: ACADS or ACADM
   Note: _1 rounds of beta ox c20:4 -> c18:4 4 step FAO lumped for 2 rounds  also includes EC 1.1.1.35, 1.1.1.211, 1.3.3.6, 4.2.1.17, 4.2.1.74 NJ

227. Enoyl Coenzyme A Hydratase, EC 4.2.1.17, 1.1.1.35, 1.1.1.211, 1.3.8.7, 1.3.8.8, 1.3.8.9, 2.3.1.16
   9 CoA + (8Z,11Z,14Z,17Z)-Eicosatetraenoyl Coenzyme A + 5 FAD + 9 H2O + 9 NAD+ → 10 Acetyl Coenzyme A + 5 FADH2 + 9 H+ + 9 NADH  (mitochondrion)
   Genes: ACAA1 or HSD17B10 or ACADVL or HADHA or ACADL or ACADM or ECHS1 or HADHB or HADH or ACAA2 or ACAD9

228. Carnitine transferase, EC 2.6.1.1
   CoA + Elaidic carnitine + 4 H+ → L-Carnitine + (2E)-Octadecenoyl Coenzyme A  (mitochondrion)

229. Formation of Ethylmalonyl Coa
   Butanoyl Coenzyme A + CO2 → Ethylmalonyl Coenzyme A + H+  (cytoplasm)
   Note: Ethylmalonic acid, adipic acid, and hexanoylglycine are metabolically interrelated and must be considered as one group distinct from the other metabolites for the following reasons. Therefore, the carboxylation of butyryl-CoA is actually the only major mechanism for ethylmalonate synthesis.

230. Formation of Ethylmalonic Acid
   Ethylmalonyl Coenzyme A + H2O → CoA + Ethylmalonic Acid + H+  (cytoplasm)
   Note: Ethylmalonic acid, adipic acid, and hexanoylglycine are metabolically interrelated and must be considered as one group distinct from the other metabolites for the following reasons. Therefore, the carboxylation of butyryl-CoA is actually the only major mechanism for ethylmalonate synthesis.

231. Formation of Methyl-Succinyl Coa, EC 1.1.1.27
   Ethylmalonyl Coenzyme A → Methyl-Succinyl Coenzyme A  (cytoplasm)
   Note: Three new metabolites of medium-chain fatty acid oxidation, 3-, 6- and 7-hydroxyoctanoyl beta-D-glucuronide, were identified in the urine of six infants who were fed a diet enriched in medium-chain triglycerides (MCT). Glucuronides were extracted from the urine by organic solvent extraction with ethyl acetate and by solid-phase extraction on Sep-Pak C18 cartridges. The compounds of interest were also purified from the organic solvent extract by preparative one-dimensional thin-layer chromatography. Cleavage of the glucuronides was achieved by either alkaline hydrolysis or enzymatic hydrolysis 

232. Formation of Methyl-Succinate
   H2O + Methyl-Succinyl Coenzyme A → CoA + H+ + Methyl-Succinate  (cytoplasm)
   Note: Three new metabolites of medium-chain fatty acid oxidation, 3-, 6- and 7-hydroxyoctanoyl beta-D-glucuronide, were identified in the urine of six infants who were fed a diet enriched in medium-chain triglycerides (MCT). Glucuronides were extracted from the urine by organic solvent extraction with ethyl acetate and by solid-phase extraction on Sep-Pak C18 cartridges. The compounds of interest were also purified from the organic solvent extract by preparative one-dimensional thin-layer chromatography. Cleavage of the glucuronides was achieved by either alkaline hydrolysis or enzymatic hydrolysis 

233. FACOAL180i, EC 6.2.1.3
   ATP + CoA + Octadecanoate (N-C18:0) → AMP + Diphosphate + Stearoyl Coenzyme A (N-C18:0 Coenzyme A)  (cytoplasm)
   Genes: ACSL3 or ACSL5 or ACSL1
   Note: TV catalyzed by acyl-CoA synthetases

234. Carnitine O-stearoyl transferase, EC 2.3.1.21
   L-Carnitine + Stearoyl Coenzyme A (N-C18:0 Coenzyme A) → CoA + O-Octadecanoyl-R-Carnitine  (cytoplasm)
   Genes: CPT1B or CPT1C or CPT1A
   Note: TV (see C160CRN)

235. FACOAL181i, EC 6.2.1.3
   ATP + CoA + Octadecenoate (N-C18:1) → AMP + Octadecenoyl Coenzyme A (N-C18:1 Coenzyme A) + Diphosphate  (cytoplasm)
   Genes: ACSL1 or ACSL3 or ACSL4 or ACSBG2
   Note: TV catalyzed by acyl-CoA synthetases

236. Carnitine octadecenoyl transferase, EC 2.3.1.21
   L-Carnitine + Octadecenoyl Coenzyme A (N-C18:1 Coenzyme A) → CoA + L-Oleoylcarnitine  (cytoplasm)
   Genes: CPT1C or CPT1B or CPT1A

237. Carnitine O-Palmitoyltransferase, EC 2.3.1.21
   13Z-Octadecenoyl Coenzyme A + L-Carnitine ⇌ CoA + L-Oleoylcarnitine  (cytoplasm)
   Genes: CPT1A or CPT1C or CPT1B

238. Fatty-acid--CoA ligase, EC 6.2.1.3
   Arachidic Acid + ATP + CoA → AMP + Arachidoyl Coenzyme A + Diphosphate  (cytoplasm)
   Genes: ACSL1

239. Carnitine transferase, EC 2.3.1.21
   Arachidoyl Coenzyme A + L-Carnitine → Eicosanoylcarnitine + CoA + 4 H+  (cytoplasm)
   Genes: CPT1B or CPT1A or CPT1C

240. Fatty-acid--CoA ligase, EC 6.2.1.3
   ATP + CoA + Phytanate → AMP + Phytanoyl Coenzyme A + Diphosphate  (cytoplasm)
   Genes: SLC27A2

241. Fatty-acid--CoA ligase, EC 6.2.1.3
   ATP + CoA + Lignocerate → AMP + Diphosphate + Tetracosanoyl Coenzyme A  (cytoplasm)
   Genes: ACSL1

242. Fatty-acid--CoA ligase, EC 6.2.1.3
   ATP + CoA + Nervonic Acid → AMP + Cis-15-Tetracosenoyl Coenzyme A + Diphosphate  (cytoplasm)
   Genes: ACSL1

243. FACOAL80i, EC 6.2.1.2
   ATP + CoA + Octanoate (N-C8:0) → AMP + Octanoyl Coenzyme A (N-C8:0 Coenzyme A) + Diphosphate  (cytoplasm)
   Genes: ACSL3
   Note: JLR Also 6.2.1.3

244. Production of octanoylcarnitine
   L-Carnitine + Octanoyl Coenzyme A (N-C8:0 Coenzyme A) ⇌ Octanoyl Carnitine + CoA  (cytoplasm)
   Genes: CPT1A or CPT1B or CPT1C

245. Fatty Acid Beta Oxidation (C10:2->C10:3), Peroxisomal
   4,7-Decadienoyl Coenzyme A + Oxygen → 2,4,7-Decatrienoyl Coenzyme A + Hydrogen Peroxide  (peroxisome)
   Genes: ACOX1
   Note: peroxisomal acyl coA oxidase reaction.

246. Isomerization (C10:2), Peroxisomal
   3,7-Decadienoyl Coenzyme A → 2,7-Decadienoyl Coenzyme A  (peroxisome)
   Genes: EHHADH or ECI2
   Note: delta3-cis->delta 2-trans isomerase

247. Isomerization (C12:2), Peroxisomal
   3,6-Dodecadienoyl Coenzyme A → 2,6-Dodecadienoyl Coenzyme A  (peroxisome)
   Genes: EHHADH or ECI2
   Note: delta3-cis->delta 2-trans isomerase

248. Isomerization (C12:3), Peroxisomal
   3,6,9-Dodecatrienoyl Coenzyme A → 2,6,9-Dodecatrienoyl Coenzyme A  (peroxisome)
   Genes: EHHADH or ECI2
   Note: delta-3-cis-delta2-trans isomerase

249. Fatty acid alpha oxidation(2-Hydroxyphytanoyl-CoA)(nadp)x
   H2O + NADP+ + 2-Hydroxyphytanoyl Coenzyme A → Formyl Coenzyme A + 2 H+ + NADPH + Pristanic Acid  (peroxisome)
   Genes: (HACL1) and (ALDH3A2)
   Evidence: PMID 11356164

250. Fatty acid activation(C15)x
   ATP + CoA + Pristanic Acid → AMP + Diphosphate + Pristanoyl Coenzyme A  (peroxisome)
   Genes: SLC27A2
   Evidence: PMID 11591435

251. Peroxisomal acyl-CoA thioesterase
   H2O + Pristanoyl Coenzyme A → CoA + H+ + Pristanic Acid  (peroxisome)
   Genes: ACOT2

252. RE3073X, EC 1.2.1.48
   H2O + NAD+ + Pristanal ⇌ 2 H+ + NADH + Pristanic Acid  (peroxisome)

253. Long-Chain-Fatty-Acid- Coenzyme A Ligase, EC 6.2.1.3
   ATP + CoA + Pristanic Acid → (2S)-Pristanoyl Coenzyme A + AMP + Diphosphate  (peroxisome)
   Genes: SLC27A2 or ACSL4 or ACSL3 or ACSL1 or ACSL5 or ACSL6
   Note: IT - fixed proton

254. Acyl Coenzyme A Oxidase, EC 1.3.3.6
   (2S)-Pristanoyl Coenzyme A + Oxygen → Trans-2,3-Dehydropristanoyl Coenzyme A + Hydrogen Peroxide  (peroxisome)
   Genes: ACOX3 or ACOX2 or ACOX1

255. RE3079X, EC 1.14.13.30
   ATP + CoA + Pristanic Acid → (2R)-Pristanoyl Coenzyme A + AMP + Diphosphate  (peroxisome)
   Genes: SLC27A2
   Note: IT - fixed proton

256. Fatty acid alpha oxidation(2-Hydroxyphytanoyl-CoA)(nad)x
   H2O + NAD+ + 2-Hydroxyphytanoyl Coenzyme A → Formyl Coenzyme A + 2 H+ + NADH + Pristanic Acid  (peroxisome)
   Genes: (HACL1) and (ALDH3A2)
   Evidence: PMID 11356164

257. Fatty Acid Beta Oxidation (C16:3->C16:4), Peroxisomal
   4,7,10-Hexadecatrienoyl Coenzyme A + Oxygen → Hydrogen Peroxide + 2,4,7,10-Hexadecatetraenoyl Coenzyme A  (peroxisome)
   Genes: ACOX1
   Note: peroxisomal acyl coA oxidase reaction.

258. Isomerization (C16:3), Peroxisomal
   3,7,10-Hexadecatrienoyl Coenzyme A → 2,7,10-Hexadecatrienoyl Coenzyme A  (peroxisome)
   Genes: EHHADH or ECI2
   Note: delta3-cis->delta 2-trans isomerase

259. Fatty Acid Beta Oxidation (C16:4->C16:5), Peroxisomal
   4,7,10,13-Hexadecatetraenoyl Coenzyme A + Oxygen → Hydrogen Peroxide + 2,4,7,10,13-Hexadecapentaenoyl Coenzyme A  (peroxisome)
   Genes: ACOX1
   Note: peroxisomal acyl coA oxidase reaction.

260. Isomerization (C16:4), Peroxisomal
   3,7,10,13-Hexadecatetraenoyl Coenzyme A → 2,7,10,13-Hexadecatetraenoyl Coenzyme A  (peroxisome)
   Genes: EHHADH or ECI2
   Note: delta3-cis- delta2-trans isomerase

261. Fatty Acid Activation (C16Dc), Endoplasmatic Reticulum
   ATP + CoA + Hexadecanediocacid → AMP + Hexadecanedioyl Coenzyme A + Diphosphate  (endoplasmic_reticulum)
   Genes: ACSL5
   Note: the enzyme is not yet charecterized at the molecular level.this evidence taken from mouse experiment.

262. Isomerization (C18:4), Peroxisomal
   3,6,9,12-Octadecatetraenoyl Coenzyme A → 2,6,9,12-Octadecatetraenoyl Coenzyme A  (peroxisome)
   Genes: EHHADH or ECI2
   Note: delta3-cis->delta 2-trans isomerase

263. Fatty Acid Beta Oxidation (C20:4->C20:5), Peroxisomal
   5,8,11,14-Eicosatetraenoyl Coenzyme A + Oxygen → 2,5,8,11,14-Eicosapentaenoyl Coenzyme A + Hydrogen Peroxide  (peroxisome)
   Genes: ACOX1
   Note: peroxisomal acyl coA oxidase reaction.

264. Isomerization (C22:5), Peroxisomal
   3,7,10,13,16-Docosapentenoyl Coenzyme A → 2,7,10,13,16-Docosapentenoyl Coenzyme A  (peroxisome)
   Genes: EHHADH or ECI2
   Note: delta3-cis->delta 2-trans isomerase

265. Beta oxidation of long chain fatty acid, EC 4.2.1.74
   CoA + H2O + NAD+ + Oxygen + (9Z,12Z,15Z,18Z)-Tetracosatetraenoyl Coenzyme A → Acetyl Coenzyme A + Adrenoyl Coenzyme A + Hydrogen Peroxide + H+ + NADH  (peroxisome)
   Genes: ((ACOX1) and (HSD17B4) and (ACAA1)) or ((ACOX1) and (ACAA1) and (EHHADH))
   Note: _1 round beta ox - - in peroxisome, no fad, 1ste set of beta-ox is by acyl-coa oxidase (passes electrons directly to o2 -> h2o2) peroxisomal (very long chain FA) c24:4,n-6 -> c22:4, n-6 - final '6' in abbreviation indicates omega6 FA 4 step FAO lumped for 2 rounds  also includes EC 1.1.1.35, 1.1.1.211, 1.3.3.6, 4.2.1.17, 4.2.1.74 NJ

266. Beta oxidation of long chain fatty acid, EC 4.2.1.74
   CoA + H2O + NAD+ + Oxygen + (9Z,12Z,15Z,18Z,21Z)-Tetracosapentaenoyl Coenzyme A → Acetyl Coenzyme A + Docosa-7,10,13,16,19-All-Cis-Pentaenoyl Coenzyme A + Hydrogen Peroxide + H+ + NADH  (peroxisome)
   Genes: ((HSD17B4) and (ACAA1) and (ACOX1)) or ((ACAA1) and (ACOX1) and (EHHADH))
   Note: - in peroxisome, no fad, 1ste set of beta-ox is by acyl-coa oxidase (passes electrons directly to o2 -> h2o2) confusing name, sorry - accounting for omega3 vs omega6 FA peroxisomal (very long chain FA) c24:5,n-3 -> c22:5, n-3 4 step FAO lumped also includes EC 1.1.1.35, 1.1.1.211, 1.3.3.6, 4.2.1.17, 4.2.1.74 NJ

267. Beta oxidation of long chain fatty acid, EC 4.2.1.74
   CoA + H2O + NAD+ + Oxygen + Tetracosa-6,9,12,15,18-All-Cis-Pentaenoyl Coenzyme A → Acetyl Coenzyme A + (4Z,7Z,10Z,13Z,16Z)-Docosapentaenoyl Coenzyme A + Hydrogen Peroxide + H+ + NADH  (peroxisome)
   Genes: ((HSD17B4) and (ACAA1) and (ACOX1)) or ((ACAA1) and (ACOX1) and (EHHADH))
   Note: peroxisomal (very long chain FA) - - in peroxisome, no fad, 1ste set of beta-ox is by acyl-coa oxidase (passes electrons directly to o2 -> h2o2) c24:5,n-6 -> c22:5, n-6 4 step FAO lumped also includes EC 1.1.1.35, 1.1.1.211, 1.3.3.6, 4.2.1.17, 4.2.1.74 NJ

268. Beta oxidation of long chain fatty acid, EC 4.2.1.74
   2 CoA + (4Z,7Z,10Z,13Z,16Z)-Docosapentaenoyl Coenzyme A + 2 H2O + 2 NAD+ → 2 Acetyl Coenzyme A + 2 H+ + Gamma-Linolenoyl Coenzyme A + 2 NADH  (peroxisome)
   Genes: ((HSD17B4) and (ACAA1) and (ACOX1)) or ((ACOX1) and (ACAA1) and (EHHADH))
   Note: _2 rounds of beta-ox, plus a loss of 2 degrees of desatuartion, so no fad is oxidized - in peroxisome, no fad, 1ste set of beta-ox is by acyl-coa oxidase (passes electrons directly to o2 -> h2o2) peroxisomal (very long chain FA) c22:5,n-6 -> c18:3, n-6 - final '6' in abbreviation indicates omega6 FA 4 step FAO lumped for 2 rounds  also includes EC 1.1.1.35, 1.1.1.211, 1.3.3.6, 4.2.1.17, 4.2.1.74 NJ

269. Beta oxidation of long chain fatty acid, EC 4.2.1.74
   CoA + (4Z,7Z,10Z,13Z,16Z)-Docosapentaenoyl Coenzyme A + H2O + NAD+ + Oxygen → Acetyl Coenzyme A + Hydrogen Peroxide + H+ + NADH + Eicosa-5,8,11,14,17-All-Cis-Pentaenoyl Coenzyme A  (peroxisome)
   Genes: ((ACOX1) and (HSD17B4) and (ACAA1)) or ((ACAA1) and (ACOX1) and (EHHADH))
   Note: _1 round beta ox - in peroxisome, no fad, 1ste set of beta-ox is by acyl-coa oxidase (passes electrons directly to o2 -> h2o2) peroxisomal (very long chain FA) c22:5,n-3 -> c20:5, n-3 - final '3' in abbreviation indicates omega3 FA 4 step FAO lumped for 2 rounds  also includes EC 1.1.1.35, 1.1.1.211, 1.3.3.6, 4.2.1.17, 4.2.1.74 NJ

270. Beta oxidation of long chain fatty acid, EC 4.2.1.74
   CoA + H2O + NAD+ + Eicosa-5,8,11,14,17-All-Cis-Pentaenoyl Coenzyme A → Acetyl Coenzyme A + H+ + NADH + Stearidonoyl Coenzyme A  (peroxisome)
   Genes: ((ACAA1) and (ACOX1) and (EHHADH)) or ((ACOX1) and (HSD17B4) and (ACAA1))
   Note: _1 round beta ox, 1 degree loss of sat -> no fad oxidation - in peroxisome, no fad, 1ste set of beta-ox is by acyl-coa oxidase (passes electrons directly to o2 -> h2o2) peroxisomal (very long chain FA) c20:5,n-3 -> c18:4, n-3 - final '3' in abbreviation indicates omega3 FA 4 step FAO lumped for 2 rounds  also includes EC 1.1.1.35, 1.1.1.211, 1.3.3.6, 4.2.1.17, 4.2.1.74 NJ

271. Beta oxidation of long chain fatty acid, EC 4.2.1.74
   5 CoA + 5 H2O + 5 NAD+ + Oxygen + Stearidonoyl Coenzyme A → 5 Acetyl Coenzyme A + Hydrogen Peroxide + 5 H+ + 5 NADH + Octanoyl Coenzyme A (N-C8:0 Coenzyme A)  (peroxisome)
   Genes: ((ACOX1) and (HSD17B4) and (ACAA1)) or ((ACAA1) and (ACOX1) and (EHHADH))
   Note: _5 rounds of beta ox, 4 degrees loss of saturation -> only 1 fad oxidized to fadh2 - in peroxisome, no fad, 1ste set of beta-ox is by acyl-coa oxidase (passes electrons directly to o2 -> h2o2) peroxisomal (very long chain FA) c18:4,n-6 -> c8:0, 4 step FAO lumped for 2 rounds  also includes EC 1.1.1.35, 1.1.1.211, 1.3.3.6, 4.2.1.17, 4.2.1.74 NJ

272. Fatty Acid Beta Oxidation (C22:5->C22:6), Peroxisomal
   (4Z,7Z,10Z,13Z,16Z)-Docosapentaenoyl Coenzyme A + Oxygen → 2,4,7,10,13,16-Docosahexenoyl Coenzyme A + Hydrogen Peroxide  (peroxisome)
   Genes: ACOX1
   Note: peroxisomal acyl coA oxidase reaction.

273. Beta oxidation of long chain fatty acid, EC 4.2.1.74
   CoA + H2O + NAD+ + Oxygen + Tetracosa-6,9,12,15,18,21-All-Cis-Hexaenoyl Coenzyme A → Acetyl Coenzyme A + Cervonyl Coenzyme A + Hydrogen Peroxide + H+ + NADH  (peroxisome)
   Genes: ((HSD17B4) and (ACAA1) and (ACOX1)) or ((ACAA1) and (ACOX1) and (EHHADH))
   Note: peroxisomal (very long chain FA) - - in peroxisome, no fad, 1ste set of beta-ox is by acyl-coa oxidase (passes electrons directly to o2 -> h2o2) c24:6 -> c22:6 4 step FAO lumped also includes EC 1.1.1.35, 1.1.1.211, 1.3.3.6, 4.2.1.17, 4.2.1.74 NJ

274. Beta oxidation of long chain fatty acid, EC 4.2.1.74
   Cervonyl Coenzyme A + CoA + H2O + NAD+ → Acetyl Coenzyme A + H+ + NADH + Eicosa-5,8,11,14,17-All-Cis-Pentaenoyl Coenzyme A  (peroxisome)
   Genes: ((HSD17B4) and (ACAA1) and (ACOX1)) or ((ACAA1) and (ACOX1) and (EHHADH))
   Note: _1 round of beta-oxidation, loses degree of desat, so no fad - in peroxisome, no fad, 1ste set of beta-ox is by acyl-coa oxidase (passes electrons directly to o2 -> h2o2) peroxisomal (very long chain FA) c22:6,n-3 -> c20:5, n-3 4 step FAO lumped also includes EC 1.1.1.35, 1.1.1.211, 1.3.3.6, 4.2.1.17, 4.2.1.74 NJ

Subsystem: Fatty acid oxidation